One subsystem of AGORA2 Bacteroides fragilis CL03T00C08, a genome-scale metabolic model of Bacteroides fragilis CL03T00C08, version 2.01: 30 reactions and 39 genes.

1. 4-amino-4-deoxychorismate synthase, EC 2.6.1.85
   chorismate + L-glutamine => 4-amino-4-deoxychorismate + L-glutamate  (cytosol)
   Genes: 997878.3.2269_22.peg or 997878.3.2588_21.peg

2. 4-aminobenzoate synthase, EC 4.1.3.38
   4-amino-4-deoxychorismate => 4-Aminobenzoate + H+ + Pyruvate  (cytosol)
   Genes: 997878.3.2270.peg

3. dihydropteroate synthase, EC 2.5.1.15
   2-Amino-4-hydroxy-6-hydroxymethyl-7,8-dihydropteridine + 4-Aminobenzoate => Dihydropteroate + H2O  (cytosol)
   Genes: (HMPREF1066_RS19000 or WP_005784283.1) or WP_005784793.1

4. dihydrofolate synthase, EC 6.3.2.12
   ATP + Dihydropteroate + L-glutamate => ADP + 7,8-Dihydrofolate + H+ + phosphate  (cytosol)
   Genes: 997878.3.2773_11_19.peg

5. dihydrofolate reductase, EC 1.5.1.3
   7,8-Dihydrofolate + NADP+ <=> Folate + NADPH  (cytosol)
   Genes: WP_005789800.1 or HMPREF1066_RS07545 or HMPREF1066_RS03910 or HMPREF1066_RS14750

6. Dihydrofolate Reductase, EC 1.5.1.3
   7,8-Dihydrofolate + H+ + NADPH <=> NADP+ + 5,6,7,8-Tetrahydrofolate  (cytosol)
   Genes: 997878.3.1387_12.peg or 997878.3.2949_12.peg or 997878.3.3765_12.peg

7. 5-Formyltetrahydrofolate:L-glutamate N-formiminotransferase
   5-formyltetrahydrofolate(2-) + L-glutamate <=> H+ + N-Formyl-L-glutamate + 5,6,7,8-Tetrahydrofolate  (cytosol)
   Genes: WP_008770001.1 or HMPREF1066_RS02930

8. TetrahydrofolateL-glutamate gamma-ligase (ADP-forming), EC 6.3.2.17
   ATP + L-glutamate + 5,6,7,8-Tetrahydrofolate => ADP + H+ + phosphate + Tetrahydrofolyl-[Glu](2)  (cytosol)
   Genes: 997878.3.2773_11_19.peg

9. Formate-Tetrahydrofolate Ligase, EC 6.3.2.17
   ATP + Formate + 5,6,7,8-Tetrahydrofolate => 10-Formyltetrahydrofolate + ADP + phosphate  (cytosol)
   Genes: HMPREF1066_RS10865 or WP_005787533.1

10. Folylpolyglutamate Synthetase (10Fthf), EC 6.3.2.17
   10-Formyltetrahydrofolate + ATP + 4 L-glutamate => 10-formyltetrahydrofolate-[Glu](5) + ADP + 3 H2O + H+ + phosphate  (cytosol)
   Genes: (WP_005788733.1 or HMPREF1066_RS08305) and HMPREF1066_RS08305

11. Methenyltetrahydrofolate Cyclohydrolase, EC 3.5.4.9
   H2O + 5,10-Methenyltetrahydrofolate <=> 10-Formyltetrahydrofolate + H+  (cytosol)
   Genes: (WP_005787533.1 or HMPREF1066_RS10865) or (HMPREF1066_RS06985 and HMPREF1066_RS06985)

12. Glutamate formiminotransferase (EC 2.1.2.5) @ Glutamate formyltransferase
   5-Formiminotetrahydrofolate + L-glutamate <=> N-Formimidoyl-L-glutamate + H+ + 5,6,7,8-Tetrahydrofolate  (cytosol)
   Genes: (HMPREF1066_RS01390 or WP_005791589.1) or (HMPREF1066_RS02930 or WP_008770001.1)

13. Glycine Cleavage System, EC 2.1.2.10
   Glycine + NAD+ + 5,6,7,8-Tetrahydrofolate => CO2 + 5,10-Methylenetetrahydrofolate + NADH + Ammonium  (cytosol)
   Genes: WP_005783840.1 or HMPREF1066_RS20015

14. methylenetetrahydrofolate reductase NADPH2, EC 1.5.1.20
   5-Methyltetrahydrofolate + NADP+ <=> 2 H+ + 5,10-Methylenetetrahydrofolate + NADPH  (cytosol)
   Genes: HMPREF1066_RS00040

15. Methylenetetrahydrofolate Dehydrogenase (NADP), EC 1.5.1.5
   5,10-Methylenetetrahydrofolate + NADP+ <=> 5,10-Methenyltetrahydrofolate + NADPH  (cytosol)
   Genes: HMPREF1066_RS06985 and HMPREF1066_RS06985

16. aminomethyltransferase
   5-formyltetrahydrofolate(2-) + H+ <=> H2O + 5,10-Methenyltetrahydrofolate  (cytosol)
   Genes: HMPREF1066_RS20015 or WP_005783840.1

17. Formiminotetrahydrofolate Cyclodeaminase (Ec 4.3.1.4), EC 3.2.1.18
   5-Formiminotetrahydrofolate + 2 H+ <=> 5,10-Methenyltetrahydrofolate + Ammonium  (cytosol)
   Genes: HMPREF1066_RS01380

18. rxn03005
   N2-Formyl-N1-(5-phospho-D-ribosyl)glycinamide + 2 H+ + 5,6,7,8-Tetrahydrofolate <=> N1-(5-Phospho-D-ribosyl)glycinamide + H2O + 5,10-Methenyltetrahydrofolate  (cytosol)
   Genes: WP_005783840.1 or HMPREF1066_RS20015

19. dihydropteroate synthase, EC 2.5.1.15
   2-Amino-4-hydroxy-6-hydroxymethyl-7,8-dihydropteridine diphosphate + 4-Aminobenzoate => Dihydropteroate + Diphosphate  (cytosol)
   Genes: 997878.3.442.peg

20. alkaline phosphatase (Dihydroneopterin), EC 3.1.3.1
   7,8-dihydroneopterin 3-triphosphate(4-) + 3 H2O => Dihydroneopterin + 2 H+ + 3 phosphate  (cytosol)
   Genes: WP_005785445.1 or HMPREF1066_RS18905 or HMPREF1066_RS15990 or WP_005784328.1

21. dihydroneopterin aldolase, EC 4.1.2.25
   Dihydroneopterin => 2-Amino-4-hydroxy-6-hydroxymethyl-7,8-dihydropteridine + glycolaldehyde  (cytosol)
   Genes: 997878.3.3935_7.peg

22. 2-amino-4-hydroxy-6-hydroxymethyldihydropteridine diphosphokinase, EC 2.7.6.3
   2-Amino-4-hydroxy-6-hydroxymethyl-7,8-dihydropteridine + ATP => 2-Amino-4-hydroxy-6-hydroxymethyl-7,8-dihydropteridine diphosphate + AMP + H+  (cytosol)
   Genes: 997878.3.108.peg or 997878.3.2259.peg

23. Meso-diaminopimelate D-dehydrogenase, EC 1.4.1.16
   meso-2,6-Diaminoheptanedioate + H2O + NADP+ <=> H+ + L-2-Amino-6-oxopimelate + NADPH + Ammonium  (cytosol)
   Genes: 997878.3.2806.peg

24. Dihydroneopterin triphosphate pyrophosphatase, EC 3.6.1.-
   7,8-dihydroneopterin 3-triphosphate(4-) + H2O => Dihydroneopterin monophosphate + H+ + Diphosphate  (cytosol)

25. Dihydroneopterin monophosphate dephosphorylase, EC 3.6.1.-
   Dihydroneopterin monophosphate + H2O => Dihydroneopterin + phosphate  (cytosol)

26. 5-Formethyltetrahydrofolate Cyclo-Ligase, EC 6.3.3.2
   5-formyltetrahydrofolate(2-) + ATP => ADP + 5,10-Methenyltetrahydrofolate + phosphate  (cytosol)
   Genes: WP_032497450.1 or HMPREF1066_RS0121185

27. GTP 7, 8-8, 9-Dihydrolase, EC 3.5.4.16
   GTP + H2O => Formamidopyrimidine nucleoside triphosphate  (cytosol)
   Genes: HMPREF1066_RS02645

28. Formamidopyrimidine Nucleoside Triphosphate 7, 8-8, 9-Dihydrolase, EC 3.5.4.16
   Formamidopyrimidine nucleoside triphosphate + H2O => 2,5-Diaminopyrimidine nucleoside triphosphate + Formate + H+  (cytosol)
   Genes: HMPREF1066_RS02645

29. GTP 7, 8-8, 9-Dihydrolase, EC 3.5.4.16
   2,5-Diaminopyrimidine nucleoside triphosphate => 2,5-Diamino-6-(5-triphosphoryl-3,4-trihydroxy-2-oxopentyl)- amino-4-oxopyrimidine  (cytosol)
   Genes: HMPREF1066_RS02645

30. 2-Amino-4-Hydroxy-6- (Erythro-1, 2, 3-Trihydroxypropyl) Dihydropteridine Triphosphate 7, 8-8, 9-Dihydrolase, EC 3.5.4.16
   7,8-dihydroneopterin 3-triphosphate(4-) + H2O => 2,5-Diamino-6-(5-triphosphoryl-3,4-trihydroxy-2-oxopentyl)- amino-4-oxopyrimidine  (cytosol)
   Genes: HMPREF1066_RS02645

Subsystem: Folate metabolism